A KEGG organism pathway
Organism: Listeria monocytogenes NE dc2014 (Prokaryotes > Bacteria > Bacilli > Listeria)
Genes are placed on KEGG's reference pathway by orthology. The organism may not use every step.

## Reaction sequence 1
1) beta-D-Glucose 6-phosphate <=> D-Glucono-1,5-lactone 6-phosphate. beta-D-Glucose 6-phosphate + NADP+ <=> D-Glucono-1,5-lactone 6-phosphate + NADPH + H+ (R02736, EC 1.1.1.363, 1.1.1.49). Catalysed by glucose-6-phosphate 1-dehydrogenase: CQ02_10215. Alternatively: beta-D-Glucose 6-phosphate + NAD+ <=> D-Glucono-1,5-lactone 6-phosphate + NADH + H+ (R10907, EC 1.1.1.363). Catalysed by glucose-6-phosphate 1-dehydrogenase: CQ02_10215.
2) D-Glucono-1,5-lactone 6-phosphate <=> 6-Phospho-D-gluconate. D-Glucono-1,5-lactone 6-phosphate + H2O <=> 6-Phospho-D-gluconate (R02035, EC 3.1.1.31). Catalysed by 6-phosphogluconolactonase: CQ02_03020.
3) 6-Phospho-D-gluconate <=> D-Ribulose 5-phosphate. 6-Phospho-D-gluconate + NADP+ <=> D-Ribulose 5-phosphate + CO2 + NADPH + H+ (R01528, EC 1.1.1.44). Catalysed by 6-phosphogluconate dehydrogenase: CQ02_07075. Alternatively: 6-Phospho-D-gluconate + NAD+ <=> D-Ribulose 5-phosphate + CO2 + NADH + H+ (R10221, EC 1.1.1.343). Catalysed by 6-phosphogluconate dehydrogenase: CQ02_07075.

## Reaction sequence 2 (genes listed for only part of it)
1) D-Fructose 6-phosphate + D-Glyceraldehyde 3-phosphate <=> D-Erythrose 4-phosphate + D-Xylulose 5-phosphate (R01067, EC 2.2.1.1). Catalysed by transketolase: CQ02_05385, CQ02_05390, CQ02_13565.
2) D-Erythrose 4-phosphate + D-Fructose 6-phosphate <=> Sedoheptulose 7-phosphate + D-Glyceraldehyde 3-phosphate. Reaction R08575. No gene is listed for this step.
3) Sedoheptulose 7-phosphate + D-Glyceraldehyde 3-phosphate <=> D-Ribose 5-phosphate + D-Xylulose 5-phosphate (R01641, EC 2.2.1.1). Catalysed by transketolase: CQ02_05385, CQ02_05390, CQ02_13565.
4) D-Xylulose 5-phosphate <=> D-Ribulose 5-phosphate. Reaction R01529. No gene is listed for this step.
5) D-Ribulose 5-phosphate <=> D-Ribose 5-phosphate. D-Ribose 5-phosphate <=> D-Ribulose 5-phosphate (R01056, EC 5.3.1.6). Catalysed by ribose 5-phosphate isomerase A: CQ02_05095; ribose 5-phosphate isomerase B: CQ02_13575.

## Reaction sequence 3
1) Acetyl-CoA <=> Acetyl phosphate. Acetyl-CoA + Orthophosphate <=> CoA + Acetyl phosphate (R00230, EC 2.3.1.8). Catalysed by phosphate acetyltransferase: eutD (CQ02_10895).
2) Acetyl phosphate <=> Acetate. ATP + Acetate <=> ADP + Acetyl phosphate (R00315, EC 2.7.2.1). Catalysed by acetate kinase: CQ02_06005, CQ02_08105.

## Reaction sequence 4 (genes listed for only part of it)
1) beta-D-Glucose 6-phosphate <=> D-Glucono-1,5-lactone 6-phosphate. Reaction R02736 (CQ02_10215), as in step 1 of reaction sequence 1. Alternatively: Reaction R10907 (CQ02_10215), as in step 1 of reaction sequence 1.
2) D-Glucono-1,5-lactone 6-phosphate <=> 6-Phospho-D-gluconate. Reaction R02035 (CQ02_03020), as in step 2 of reaction sequence 1.
3) 6-Phospho-D-gluconate <=> D-Ribulose 5-phosphate. Reaction R01528 (CQ02_07075), as in step 3 of reaction sequence 1. Alternatively: Reaction R10221 (CQ02_07075), as in step 3 of reaction sequence 1.
4) D-Ribulose 5-phosphate <=> D-Xylulose 5-phosphate. Reaction R01529. No gene is listed for this step.
5) From the product of step 3: D-Ribulose 5-phosphate <=> D-Ribose 5-phosphate. Reaction R01056 (CQ02_05095, CQ02_13575), as in step 5 of reaction sequence 2.
6) D-Ribose 5-phosphate + D-Xylulose 5-phosphate <=> Sedoheptulose 7-phosphate + D-Glyceraldehyde 3-phosphate. Reaction R01641 (CQ02_05385, CQ02_05390, CQ02_13565), as in step 3 of reaction sequence 2.
7) Sedoheptulose 7-phosphate + D-Glyceraldehyde 3-phosphate <=> D-Erythrose 4-phosphate + D-Fructose 6-phosphate. Reaction R08575. No gene is listed for this step.
8) D-Erythrose 4-phosphate + D-Xylulose 5-phosphate <=> D-Fructose 6-phosphate + D-Glyceraldehyde 3-phosphate. Reaction R01067 (CQ02_05385, CQ02_05390, CQ02_13565), as in step 1 of reaction sequence 2.
9) D-Fructose 6-phosphate <=> alpha-D-Glucose 6-phosphate. alpha-D-Glucose 6-phosphate <=> D-Fructose 6-phosphate (R13199, EC 5.3.1.9). Catalysed by glucose-6-phosphate isomerase: CQ02_12025.
10) alpha-D-Glucose 6-phosphate <=> beta-D-Glucose 6-phosphate (R02739, EC 5.3.1.9). Catalysed by glucose-6-phosphate isomerase: CQ02_12025.

## Reaction sequence 5 (genes listed for only part of it)
1) Acetyl-CoA <=> Pyruvate. 2 Reduced ferredoxin + Acetyl-CoA + CO2 + 2 H+ <=> 2 Oxidized ferredoxin + Pyruvate + CoA (R01196, EC 1.2.7.1). Catalysed by pyruvate-ferredoxin/flavodoxin oxidoreductase: CQ02_04325. Alternatively: Pyruvate + CoA + Oxidized flavodoxin <=> Acetyl-CoA + CO2 + Reduced flavodoxin (R10866, EC 1.2.8.1). Catalysed by pyruvate-ferredoxin/flavodoxin oxidoreductase: CQ02_04325.
2) Pyruvate <=> Phosphoenolpyruvate. ATP + Pyruvate + Orthophosphate <=> AMP + Phosphoenolpyruvate + Diphosphate (R00206, EC 2.7.9.1). Catalysed by pyruvate, orthophosphate dikinase: CQ02_09685.
3) Phosphoenolpyruvate <=> Oxaloacetate. Reaction R00345. No gene is listed for this step.
Alternative to steps 2-3: Pyruvate <=> Oxaloacetate. ATP + Pyruvate + HCO3- <=> ADP + Orthophosphate + Oxaloacetate (R00344, EC 6.4.1.1). Catalysed by pyruvate carboxylase: CQ02_05570.
4) Oxaloacetate <=> (S)-Malate. Reaction R00342. No gene is listed for this step.
5) (S)-Malate <=> Fumarate. (S)-Malate <=> Fumarate + H2O (R01082, EC 4.2.1.2). Catalysed by fumarate hydratase, class II: CQ02_11545.
6) Fumarate <=> Succinate. Reaction R02164 or R00402. No gene is listed for this step.
7) Succinate <=> Succinyl-CoA. Reaction R00405. No gene is listed for this step.
8) Succinyl-CoA <=> 2-Oxoglutarate. Reaction R01197. No gene is listed for this step.
9) 2-Oxoglutarate <=> Isocitrate. Isocitrate + NADP+ <=> 2-Oxoglutarate + CO2 + NADPH + H+ (R00267, EC 1.1.1.42). Catalysed by isocitrate dehydrogenase: CQ02_08030.
10) Isocitrate <=> cis-Aconitate. Isocitrate <=> cis-Aconitate + H2O (R01900, EC 4.2.1.3). Catalysed by aconitate hydratase A / 2-methylisocitrate dehydratase: CQ02_08400.
11) cis-Aconitate <=> Citrate. Citrate <=> cis-Aconitate + H2O (R01325, EC 4.2.1.3). Catalysed by aconitate hydratase A / 2-methylisocitrate dehydratase: CQ02_08400.
12) Citrate <=> (3S)-Citryl-CoA. Reaction R01322. No gene is listed for this step.
13) (3S)-Citryl-CoA <=> Oxaloacetate + Acetyl-CoA. Reaction R00354. No gene is listed for this step.

## Further reactions
Acetyl-CoA <=> Malonyl-CoA. ATP + Acetyl-CoA + HCO3- <=> ADP + Orthophosphate + Malonyl-CoA (R00742, EC 6.4.1.2). Catalysed by acetyl-CoA carboxylase, biotin carboxylase subunit: CQ02_06975; acetyl-CoA carboxylase carboxyl transferase subunit alpha: CQ02_08060; acetyl-CoA carboxylase carboxyl transferase subunit beta: CQ02_08065; acetyl-CoA carboxylase biotin carboxyl carrier protein: CQ02_06970.
Propenoyl-CoA <=> Propanoyl-CoA. Propanoyl-CoA + NADP+ <=> Propenoyl-CoA + NADPH + H+ (R00919, EC 1.3.1.-). Catalysed by acrylyl-CoA reductase (NADPH): CQ02_04045.
Acetoacetyl-CoA <=> Acetyl-CoA. 2 Acetyl-CoA <=> CoA + Acetoacetyl-CoA (R00238, EC 2.3.1.9). Catalysed by acetyl-CoA C-acetyltransferase: CQ02_07265.
Catechol <=> 2-Hydroxymuconate semialdehyde. Catechol + Oxygen <=> 2-Hydroxymuconate semialdehyde (R00816, EC 1.13.11.2). Catalysed by catechol 2,3-dioxygenase: CQ02_03470.
2-Hydroxymuconate <=> gamma-Oxalocrotonate (R03966, EC 5.3.2.6). Catalysed by 4-oxalocrotonate tautomerase: CQ02_13015.
Acetaldehyde <=> Acetyl-CoA. Acetaldehyde + CoA + NAD+ <=> Acetyl-CoA + NADH + H+ (R00228, EC 1.2.1.10). Catalysed by acetaldehyde dehydrogenase (acetylating): CQ02_06060; acetaldehyde dehydrogenase / alcohol dehydrogenase: CQ02_08365.
4-Methylcatechol <=> 2-Hydroxy-5-methyl-cis,cis-muconic semialdehyde. 4-Methylcatechol + Oxygen <=> 2-Hydroxy-5-methyl-cis,cis-muconic semialdehyde (R05295, EC 1.13.11.2). Catalysed by catechol 2,3-dioxygenase: CQ02_03470.
2-Hydroxy-5-methyl-cis,cis-muconate <=> 2-Oxo-5-methyl-cis-muconate (R05389, EC 5.3.2.6). Catalysed by 4-oxalocrotonate tautomerase: CQ02_13015.
Oxaloacetate + Acetyl-CoA <=> Citrate. Citrate + CoA <=> Acetyl-CoA + H2O + Oxaloacetate (R00351, EC 2.3.3.5). Catalysed by 2-methylcitrate synthase: CQ02_08035.
Isocitrate <=> Oxalosuccinate. Isocitrate + NADP+ <=> Oxalosuccinate + NADPH + H+ (R01899, EC 1.1.1.42). Catalysed by isocitrate dehydrogenase: CQ02_08030.
Oxalosuccinate <=> 2-Oxoglutarate. Oxalosuccinate <=> 2-Oxoglutarate + CO2 (R00268, EC 1.1.1.42). Catalysed by isocitrate dehydrogenase: CQ02_08030.
2-Oxoglutarate <=> L-Glutamate. L-Glutamate + NADP+ + H2O <=> 2-Oxoglutarate + Ammonia + NADPH + H+ (R00248, EC 1.4.1.13, 1.4.1.4). Catalysed by glutamate dehydrogenase (NADP+): CQ02_03030; glutamate synthase (NADPH) large chain: CQ02_09005; glutamate synthase (NADPH) small chain: CQ02_09000.
3-Phospho-D-glycerate <=> 3-Phospho-D-glyceroyl phosphate. ATP + 3-Phospho-D-glycerate <=> ADP + 3-Phospho-D-glyceroyl phosphate (R01512, EC 2.7.2.3). Catalysed by phosphoglycerate kinase: CQ02_12475.
3-Phospho-D-glyceroyl phosphate <=> D-Glyceraldehyde 3-phosphate. D-Glyceraldehyde 3-phosphate + Orthophosphate + NAD+ <=> 3-Phospho-D-glyceroyl phosphate + NADH + H+ (R01061, EC 1.2.1.12). Catalysed by glyceraldehyde 3-phosphate dehydrogenase (phosphorylating): CQ02_12480.
D-Glyceraldehyde 3-phosphate <=> Glycerone phosphate (R01015, EC 5.3.1.1). Catalysed by triosephosphate isomerase (TIM): CQ02_01905, tpiA (CQ02_12470).
D-Fructose 1,6-bisphosphate <=> D-Fructose 6-phosphate. D-Fructose 1,6-bisphosphate + H2O <=> D-Fructose 6-phosphate + Orthophosphate (R00762, EC 3.1.3.11). Catalysed by fructose-1,6-bisphosphatase III: CQ02_04330.
5-Oxopentanoate <=> Glutarate. 5-Oxopentanoate + NAD+ + H2O <=> Glutarate + NADH + H+ (R02401, EC 1.2.1.20). Catalysed by succinate-semialdehyde dehydrogenase / glutarate-semialdehyde dehydrogenase: gabD (CQ02_04785).
Glycine <=> L-Serine. 5,10-Methylenetetrahydrofolate + Glycine + H2O <=> Tetrahydrofolate + L-Serine (R00945, EC 2.1.2.1). Catalysed by glycine hydroxymethyltransferase: CQ02_12890.
D-Glycerate <=> 2-Phospho-D-glycerate. D-Glycerate + ATP <=> 2-Phospho-D-glycerate + ADP (R08572, EC 2.7.1.165). Catalysed by glycerate 2-kinase: CQ02_14000, CQ02_14515.
2-Phospho-D-glycerate <=> Phosphoenolpyruvate. 2-Phospho-D-glycerate <=> Phosphoenolpyruvate + H2O (R00658, EC 4.2.1.11). Catalysed by enolase 1/2/3: eno (CQ02_12460).
Acetate <=> Acetyl-CoA. ATP + Acetate + CoA <=> AMP + Diphosphate + Acetyl-CoA (R00235, EC 6.2.1.1). Catalysed by acetyl-CoA synthetase: CQ02_13885.
Formate + Tetrahydrofolate <=> 10-Formyltetrahydrofolate. Tetrahydrofolate + Formate + ATP <=> ADP + Orthophosphate + 10-Formyltetrahydrofolate (R00943, EC 6.3.4.3). Catalysed by formate--tetrahydrofolate ligase: CQ02_09735.
10-Formyltetrahydrofolate <=> 5,10-Methenyltetrahydrofolate. 5,10-Methenyltetrahydrofolate + H2O <=> 10-Formyltetrahydrofolate + H+ (R01655, EC 3.5.4.9). Catalysed by methylenetetrahydrofolate dehydrogenase (NADP+) / methenyltetrahydrofolate cyclohydrolase: CQ02_06990.
5,10-Methenyltetrahydrofolate <=> 5,10-Methylenetetrahydrofolate. 5,10-Methylenetetrahydrofolate + NADP+ <=> 5,10-Methenyltetrahydrofolate + NADPH (R01220, EC 1.5.1.5). Catalysed by methylenetetrahydrofolate dehydrogenase (NADP+) / methenyltetrahydrofolate cyclohydrolase: CQ02_06990.
5,10-Methylenetetrahydrofolate <=> 5-Methyltetrahydrofolate. 5-Methyltetrahydrofolate + NAD+ <=> 5,10-Methylenetetrahydrofolate + NADH + H+ (R07168, EC 1.5.1.54). Catalysed by methionine synthase / methylenetetrahydrofolate reductase (NADH): CQ02_08605.
L-Aspartate <=> 4-Phospho-L-aspartate. ATP + L-Aspartate <=> ADP + 4-Phospho-L-aspartate (R00480, EC 2.7.2.4). Catalysed by aspartate kinase: CQ02_06335, CQ02_07375, CQ02_12060.
4-Phospho-L-aspartate <=> L-Aspartate 4-semialdehyde. L-Aspartate 4-semialdehyde + Orthophosphate + NADP+ <=> 4-Phospho-L-aspartate + NADPH + H+ (R02291, EC 1.2.1.11). Catalysed by aspartate-semialdehyde dehydrogenase: CQ02_07380.
Ascorbate <=> L-Ascorbate 6-phosphate. Protein N(pi)-phospho-L-histidine + Ascorbate <=> Protein histidine + L-Ascorbate 6-phosphate (R07671, EC 2.7.1.194). Catalysed by ascorbate PTS system EIIA or EIIAB component: CQ02_13485; ascorbate PTS system EIIB component: CQ02_13480; ascorbate PTS system EIIC component: CQ02_13475.
3-Oxopropanoate <=> Acetyl-CoA. 3-Oxopropanoate + CoA + NAD+ <=> Acetyl-CoA + CO2 + NADH + H+ (R00705, EC 1.2.1.18, 1.2.1.27). Catalysed by malonate-semialdehyde dehydrogenase (acetylating) / methylmalonate-semialdehyde dehydrogenase: CQ02_02055.
3-Oxopropanoate <=> Acetyl-CoA. 3-Oxopropanoate + CoA + NADP+ <=> Acetyl-CoA + CO2 + NADPH + H+ (R00706, EC 1.2.1.18). Catalysed by malonate-semialdehyde dehydrogenase (acetylating) / methylmalonate-semialdehyde dehydrogenase: CQ02_02055.
D-Fructose 6-phosphate <=> D-Fructose 1,6-bisphosphate. ATP + D-Fructose 6-phosphate <=> ADP + D-Fructose 1,6-bisphosphate (R00756, EC 2.7.1.11). Catalysed by 6-phosphofructokinase 1: CQ02_08055.
(Z)-But-2-ene-1,2,3-tricarboxylate <=> (2S,3R)-3-Hydroxybutane-1,2,3-tricarboxylate. (2S,3R)-3-Hydroxybutane-1,2,3-tricarboxylate <=> (Z)-But-2-ene-1,2,3-tricarboxylate + H2O (R04425, EC 4.2.1.99). Catalysed by aconitate hydratase A / 2-methylisocitrate dehydratase: CQ02_08400.
Pyruvate <=> Phosphoenolpyruvate. ATP + Pyruvate <=> ADP + Phosphoenolpyruvate (R00200, EC 2.7.1.40). Catalysed by pyruvate kinase: CQ02_08050.
Pyruvate <=> Acetyl-CoA. Pyruvate + CoA + NAD+ <=> Acetyl-CoA + CO2 + NADH + H+ (R00209, EC 1.2.1.104). Catalysed by pyruvate dehydrogenase E1 component subunit alpha: CQ02_05485; pyruvate dehydrogenase E1 component subunit beta: CQ02_05490; dihydrolipoyl dehydrogenase: CQ02_07045; pyruvate dehydrogenase E2 component (dihydrolipoyllysine-residue acetyltransferase): CQ02_05495.
Pyruvate <=> Acetyl-CoA. Acetyl-CoA + Formate <=> CoA + Pyruvate (R00212, EC 2.3.1.54). Catalysed by formate C-acetyltransferase: CQ02_07225, CQ02_09940.
Succinate semialdehyde <=> Succinate. Succinate semialdehyde + NAD+ + H2O <=> Succinate + NADH + H+ (R00713, EC 1.2.1.16). Catalysed by succinate-semialdehyde dehydrogenase / glutarate-semialdehyde dehydrogenase: gabD.
Succinate semialdehyde <=> Succinate. Succinate semialdehyde + NADP+ + H2O <=> Succinate + NADPH + H+ (R00714, EC 1.2.1.16, 1.2.1.79). Catalysed by succinate-semialdehyde dehydrogenase / glutarate-semialdehyde dehydrogenase: gabD.
L-Glutamate <=> L-Glutamine. 2 L-Glutamate + NADP+ <=> L-Glutamine + 2-Oxoglutarate + NADPH + H+ (R00114, EC 1.4.1.13). Catalysed by glutamate synthase (NADPH) large chain: CQ02_09005; glutamate synthase (NADPH) small chain: CQ02_09000.
2-Oxoglutarate <=> Succinyl-CoA. 2-Oxoglutarate + CoA + NAD+ <=> Succinyl-CoA + CO2 + NADH + H+ (R08549, EC 1.2.1.105). Catalysed by dihydrolipoyl dehydrogenase: CQ02_07045.
L-Glutamate <=> 4-Aminobutanoate. L-Glutamate <=> 4-Aminobutanoate + CO2 (R00261, EC 4.1.1.15). Catalysed by glutamate decarboxylase: CQ02_12350.
L-Glutamyl-tRNA(Glu) <=> (S)-4-Amino-5-oxopentanoate. L-Glutamyl-tRNA(Glu) + NADPH + H+ <=> (S)-4-Amino-5-oxopentanoate + tRNA(Glu) + NADP+ (R04109, EC 1.2.1.70). Catalysed by glutamyl-tRNA reductase: CQ02_07985.
5-Aminolevulinate <=> Porphobilinogen. 2 5-Aminolevulinate <=> Porphobilinogen + 2 H2O (R00036, EC 4.2.1.24). Catalysed by porphobilinogen synthase: CQ02_07970.
Porphobilinogen <=> Hydroxymethylbilane. 4 Porphobilinogen + H2O <=> Hydroxymethylbilane + 4 Ammonia (R00084, EC 2.5.1.61). Catalysed by hydroxymethylbilane synthase: CQ02_07980.
Hydroxymethylbilane <=> Uroporphyrinogen III. Hydroxymethylbilane <=> Uroporphyrinogen III + H2O (R03165, EC 4.2.1.75). Catalysed by uroporphyrinogen-III synthase: CQ02_07975; uroporphyrinogen III methyltransferase / synthase: CQ02_06165.
Uroporphyrinogen III <=> Precorrin 2. 2 S-Adenosyl-L-methionine + Uroporphyrinogen III <=> 2 S-Adenosyl-L-homocysteine + Precorrin 2 (R03194, EC 2.1.1.107). Catalysed by uroporphyrinogen III methyltransferase / synthase: CQ02_06165.
3-Phospho-D-glycerate <=> 3-Phosphonooxypyruvate. 3-Phospho-D-glycerate + NAD+ <=> 3-Phosphonooxypyruvate + NADH + H+ (R01513, EC 1.1.1.95). Catalysed by D-3-phosphoglycerate dehydrogenase / 2-oxoglutarate reductase: CQ02_14475.
Glycerone phosphate <=> Methylglyoxal. Glycerone phosphate <=> Methylglyoxal + Orthophosphate (R01016, EC 4.2.3.3). Catalysed by methylglyoxal synthase: CQ02_09885.
D-Lysine <=> 6-Amino-2-oxohexanoate. D-Lysine + 2-Oxo acid <=> 6-Amino-2-oxohexanoate + D-Amino acid (R02851, EC 2.6.1.21). Catalysed by D-alanine transaminase: CQ02_08290.
L-Serine <=> O-Acetyl-L-serine. L-Serine + Acetyl-CoA <=> O-Acetyl-L-serine + CoA (R00586, EC 2.3.1.30). Catalysed by serine O-acetyltransferase: CQ02_01340.
Hydrogen sulfide + O-Acetyl-L-serine <=> Acetate + L-Cysteine. O-Acetyl-L-serine + Hydrogen sulfide <=> L-Cysteine + Acetate (R00897, EC 2.5.1.47). Catalysed by cysteine synthase: CQ02_01190.
L-Serine <=> 5,10-Methylenetetrahydromethanopterin. L-Serine + 5,6,7,8-Tetrahydromethanopterin <=> 5,10-Methylenetetrahydromethanopterin + Glycine + H2O (R09099, EC 2.1.2.1). Catalysed by glycine hydroxymethyltransferase: CQ02_12890.
2-Phospho-D-glycerate <=> 3-Phospho-D-glycerate (R01518, EC 5.4.2.11, 5.4.2.12). Catalysed by 2,3-bisphosphoglycerate-dependent phosphoglycerate mutase: gpmA (CQ02_11445); 2,3-bisphosphoglycerate-independent phosphoglycerate mutase: CQ02_12465.
alpha-D-Glucose 6-phosphate <=> beta-D-Fructose 6-phosphate (R02740, EC 5.3.1.9). Catalysed by glucose-6-phosphate isomerase: CQ02_12025.
Formate <=> CO2. Formate + NAD+ <=> H+ + CO2 + NADH (R00519, EC 1.17.1.9). Catalysed by formate dehydrogenase major subunit: CQ02_13130.
2,3-Dihydroxytoluene <=> 2-Hydroxy-6-keto-2,4-heptadienoate. 2,3-Dihydroxytoluene + Oxygen <=> 2-Hydroxy-6-keto-2,4-heptadienoate (R04089, EC 1.13.11.2). Catalysed by catechol 2,3-dioxygenase: CQ02_03470.
D-Gluconic acid <=> 6-Phospho-D-gluconate. ATP + D-Gluconic acid <=> ADP + 6-Phospho-D-gluconate (R01737, EC 2.7.1.12). Catalysed by gluconokinase: CQ02_13845.
L-Aspartate 4-semialdehyde <=> (2S,4S)-4-Hydroxy-2,3,4,5-tetrahydrodipicolinate. L-Aspartate 4-semialdehyde + Pyruvate <=> (2S,4S)-4-Hydroxy-2,3,4,5-tetrahydrodipicolinate + H2O (R10147, EC 4.3.3.7). Catalysed by 4-hydroxy-tetrahydrodipicolinate synthase: CQ02_07370.
Ammonia <=> L-Glutamine. ATP + L-Glutamate + Ammonia <=> ADP + Orthophosphate + L-Glutamine (R00253, EC 6.3.1.2). Catalysed by glutamine synthetase: CQ02_06690.
3'-Phosphoadenylyl sulfate <=> Adenylyl sulfate. 3'-Phosphoadenylyl sulfate + H2O <=> Adenylyl sulfate + Orthophosphate (R00508, EC 3.1.3.7). Catalysed by bifunctional oligoribonuclease and PAP phosphatase NrnA: CQ02_08075.
O-Succinyl-L-homoserine + Hydrogen sulfide <=> L-Homocysteine + Succinate (R01288, EC 2.5.1.48). Catalysed by cystathionine gamma-synthase: CQ02_08615.
Carbamoyl phosphate <=> Ammonia + CO2. ATP + Ammonia + HCO3- <=> ADP + Carbamoyl phosphate + H2O (R00150, EC 2.7.2.2). Catalysed by carbamate kinase: CQ02_00250.
D-Glucose 1-phosphate <=> UDP-glucose. UTP + D-Glucose 1-phosphate <=> Diphosphate + UDP-glucose (R00289, EC 2.7.7.9). Catalysed by UTP--glucose-1-phosphate uridylyltransferase: CQ02_05625.
Ethanol <=> Acetaldehyde. Ethanol + NAD+ <=> Acetaldehyde + NADH + H+ (R00754, EC 1.1.1.1). Catalysed by acetaldehyde dehydrogenase / alcohol dehydrogenase: CQ02_08365.
alpha-D-Glucose <=> beta-D-Glucose (R01602, EC 5.1.3.3). Catalysed by aldose 1-epimerase: CQ02_12570.
beta-D-Glucose <=> beta-D-Glucose 6-phosphate. ATP + beta-D-Glucose <=> ADP + beta-D-Glucose 6-phosphate (R01600, EC 2.7.1.2). Catalysed by glucokinase: CQ02_06885.
alpha-D-Glucose <=> alpha-D-Glucose 6-phosphate. ATP + alpha-D-Glucose <=> ADP + alpha-D-Glucose 6-phosphate (R01786, EC 2.7.1.2). Catalysed by glucokinase: CQ02_06885.
D-Glucose 1-phosphate <=> alpha-D-Glucose 6-phosphate (R00959, EC 5.4.2.2). Catalysed by phosphoglucomutase: CQ02_12565.
Butanal <=> Butanoyl-CoA. Butanal + CoA + NAD+ <=> Butanoyl-CoA + NADH + H+ (R01172, EC 1.2.1.10). Catalysed by acetaldehyde dehydrogenase (acetylating): CQ02_06060; acetaldehyde dehydrogenase / alcohol dehydrogenase: CQ02_08365.
3D-3,5/4-Trihydroxycyclohexane-1,2-dione <=> 5-Deoxy-D-glucuronate. 3D-3,5/4-Trihydroxycyclohexane-1,2-dione + H2O <=> 5-Deoxy-D-glucuronate (R08603, EC 3.7.1.22). Catalysed by 3D-(3,5/4)-trihydroxycyclohexane-1,2-dione acylhydrolase (decyclizing): CQ02_02070.
5-Deoxy-D-glucuronate <=> 2-Deoxy-5-keto-D-gluconic acid (R08503, EC 5.3.1.30). Catalysed by 5-deoxy-glucuronate isomerase: CQ02_02060.
2-Deoxy-5-keto-D-gluconic acid <=> 2-Deoxy-5-keto-D-gluconic acid 6-phosphate. 2-Deoxy-5-keto-D-gluconic acid + ATP <=> 2-Deoxy-5-keto-D-gluconic acid 6-phosphate + ADP (R05661, EC 2.7.1.92). Catalysed by 5-dehydro-2-deoxygluconokinase: CQ02_02065.
2-Deoxy-5-keto-D-gluconic acid 6-phosphate <=> Glycerone phosphate. 2-Deoxy-5-keto-D-gluconic acid 6-phosphate <=> 3-Oxopropanoate + Glycerone phosphate (R05378, EC 4.1.2.29). Catalysed by 6-phospho-5-dehydro-2-deoxy-D-gluconate aldolase: CQ02_12970.
Benzoyl phosphate <=> Benzoate. Benzoyl phosphate + H2O <=> Benzoate + Orthophosphate (R01421, EC 3.6.1.7). Catalysed by acylphosphatase: CQ02_07100.
L-Homoserine <=> O-Phospho-L-homoserine. ATP + L-Homoserine <=> ADP + O-Phospho-L-homoserine (R01771, EC 2.7.1.39). Catalysed by homoserine kinase: CQ02_12920.
O-Phospho-L-homoserine <=> L-Threonine. O-Phospho-L-homoserine + H2O <=> L-Threonine + Orthophosphate (R01466, EC 4.2.3.1). Catalysed by threonine synthase: CQ02_12925.
L-Homoserine <=> L-Aspartate 4-semialdehyde. L-Homoserine + NAD+ <=> L-Aspartate 4-semialdehyde + NADH + H+ (R01773, EC 1.1.1.3). Catalysed by homoserine dehydrogenase: CQ02_12930.
L-Homoserine <=> L-Aspartate 4-semialdehyde. L-Homoserine + NADP+ <=> L-Aspartate 4-semialdehyde + NADPH + H+ (R01775, EC 1.1.1.3). Catalysed by homoserine dehydrogenase: CQ02_12930.
L-Homoserine <=> O-Succinyl-L-homoserine. Succinyl-CoA + L-Homoserine <=> CoA + O-Succinyl-L-homoserine (R01777, EC 2.3.1.46). Catalysed by homoserine O-acetyltransferase/O-succinyltransferase: CQ02_03200.
L-Rhamnose <=> L-Rhamnulose (R02437, EC 5.3.1.14). Catalysed by L-rhamnose isomerase: CQ02_14595.
L-Rhamnulose <=> L-Rhamnulose 1-phosphate. ATP + L-Rhamnulose <=> ADP + L-Rhamnulose 1-phosphate (R03014, EC 2.7.1.5). Catalysed by rhamnulokinase: CQ02_14600.
L-Rhamnulose 1-phosphate <=> (S)-Lactaldehyde + Glycerone phosphate. L-Rhamnulose 1-phosphate <=> Glycerone phosphate + (S)-Lactaldehyde (R02263, EC 4.1.2.19). Catalysed by rhamnulose-1-phosphate aldolase: CQ02_14590.
(S)-Lactate <=> Pyruvate. (S)-Lactate + NAD+ <=> Pyruvate + NADH + H+ (R00703, EC 1.1.1.27). Catalysed by L-lactate dehydrogenase: CQ02_01125, ldh (CQ02_07865), CQ02_08550.
N-Succinyl-LL-2,6-diaminoheptanedioate <=> LL-2,6-Diaminoheptanedioate. N-Succinyl-LL-2,6-diaminoheptanedioate + H2O <=> Succinate + LL-2,6-Diaminoheptanedioate (R02734, EC 3.5.1.18). Catalysed by succinyl-diaminopimelate desuccinylase: CQ02_01505, CQ02_08295.
LL-2,6-Diaminoheptanedioate <=> meso-2,6-Diaminoheptanedioate (R02735, EC 5.1.1.7). Catalysed by diaminopimelate epimerase: CQ02_10425.
meso-2,6-Diaminoheptanedioate <=> L-Lysine. meso-2,6-Diaminoheptanedioate <=> L-Lysine + CO2 (R00451, EC 4.1.1.20). Catalysed by diaminopimelate decarboxylase: CQ02_10115.
L-Fuculose 1-phosphate <=> (S)-Lactaldehyde + Glycerone phosphate. L-Fuculose 1-phosphate <=> Glycerone phosphate + (S)-Lactaldehyde (R02262, EC 4.1.2.17). Catalysed by L-fuculose-phosphate aldolase: CQ02_10850.
D-Fructose <=> D-Fructose 1-phosphate. Protein N(pi)-phospho-L-histidine + D-Fructose <=> Protein histidine + D-Fructose 1-phosphate (R03232, EC 2.7.1.202). Catalysed by fructose PTS system EIIA component: CQ02_01965, CQ02_02185, CQ02_02305, CQ02_03385, CQ02_11100; fructose PTS system EIIB component: CQ02_02190, CQ02_02310, CQ02_11095; fructose PTS system EIIBC or EIIC component: CQ02_01970, CQ02_02195, CQ02_02315, CQ02_11090, CQ02_11775, CQ02_13985.
D-Allose 6-phosphate <=> D-Allulose 6-phosphate (R09030, EC 5.3.1.6). Catalysed by ribose 5-phosphate isomerase B: CQ02_13575.
O-Phospho-L-serine <=> 3-Phosphonooxypyruvate. O-Phospho-L-serine + 2-Oxoglutarate <=> 3-Phosphonooxypyruvate + L-Glutamate (R04173, EC 2.6.1.52). Catalysed by phosphoserine aminotransferase: CQ02_14480.
2,3,4,5-Tetrahydrodipicolinate <=> (2S,4S)-4-Hydroxy-2,3,4,5-tetrahydrodipicolinate. 2,3,4,5-Tetrahydrodipicolinate + NAD+ + H2O <=> (2S,4S)-4-Hydroxy-2,3,4,5-tetrahydrodipicolinate + NADH + H+ (R04198, EC 1.17.1.8). Catalysed by 4-hydroxy-tetrahydrodipicolinate reductase: CQ02_09890.
2,3,4,5-Tetrahydrodipicolinate <=> (2S,4S)-4-Hydroxy-2,3,4,5-tetrahydrodipicolinate. 2,3,4,5-Tetrahydrodipicolinate + NADP+ + H2O <=> (2S,4S)-4-Hydroxy-2,3,4,5-tetrahydrodipicolinate + NADPH + H+ (R04199, EC 1.17.1.8). Catalysed by 4-hydroxy-tetrahydrodipicolinate reductase: CQ02_09890.
N-Succinyl-LL-2,6-diaminoheptanedioate <=> N-Succinyl-2-L-amino-6-oxoheptanedioate. N-Succinyl-LL-2,6-diaminoheptanedioate + 2-Oxoglutarate <=> N-Succinyl-2-L-amino-6-oxoheptanedioate + L-Glutamate (R04475, EC 2.6.1.17). Catalysed by acetylornithine/N-succinyldiaminopimelate aminotransferase: argD (CQ02_08140).
3-Sulfocatechol <=> 2-Hydroxymuconate. 3-Sulfocatechol + Oxygen + H2O <=> 2-Hydroxymuconate + Sulfite (R07795, EC 1.13.11.2). Catalysed by catechol 2,3-dioxygenase: CQ02_03470.
trans-3-Chloro-2-propene-1-ol <=> trans-3-Chloroallyl aldehyde. trans-3-Chloro-2-propene-1-ol + NAD+ <=> trans-3-Chloroallyl aldehyde + NADH + H+ (R05233, EC 1.1.1.1). Catalysed by acetaldehyde dehydrogenase / alcohol dehydrogenase: CQ02_08365.
cis-3-Chloro-2-propene-1-ol <=> cis-3-Chloroallyl aldehyde. cis-3-Chloro-2-propene-1-ol + NAD+ <=> cis-3-Chloroallyl aldehyde + NADH + H+ (R05234, EC 1.1.1.1). Catalysed by acetaldehyde dehydrogenase / alcohol dehydrogenase: CQ02_08365.
3-Vinylcatechol <=> 2-Hydroxy-6-oxoocta-2,4,7-trienoate. 3-Vinylcatechol + Oxygen <=> 2-Hydroxy-6-oxoocta-2,4,7-trienoate (R05404, EC 1.13.11.2). Catalysed by catechol 2,3-dioxygenase: CQ02_03470.
4-Chlorocatechol <=> 5-Chloro-2-hydroxymuconic semialdehyde. 4-Chlorocatechol + Oxygen <=> 5-Chloro-2-hydroxymuconic semialdehyde (R05406, EC 1.13.11.2). Catalysed by catechol 2,3-dioxygenase: CQ02_03470.
Lactoyl-CoA <=> (S)-Lactate. Lactoyl-CoA + Acetate <=> (S)-Lactate + Acetyl-CoA (R05508, EC 2.8.3.1). Catalysed by propionate CoA-transferase: CQ02_11275.
1-Hydroxymethylnaphthalene <=> 1-Naphthaldehyde. 1-Hydroxymethylnaphthalene + NAD+ <=> 1-Naphthaldehyde + NADH + H+ (R06917, EC 1.1.1.1). Catalysed by acetaldehyde dehydrogenase / alcohol dehydrogenase: CQ02_08365.
(2-Naphthyl)methanol <=> 2-Naphthaldehyde. (2-Naphthyl)methanol + NAD+ <=> 2-Naphthaldehyde + NADH + H+ (R06927, EC 1.1.1.1). Catalysed by acetaldehyde dehydrogenase / alcohol dehydrogenase: CQ02_08365.
Methanesulfonic acid <=> Sulfite. Methanesulfonic acid + Reduced FMN + Oxygen <=> FMN + Sulfite + H2O + Formaldehyde (R10206, EC 1.14.14.34, 1.14.14.5). Catalysed by FMN reductase: CQ02_11855.

Name of this pathway: Microbial metabolism in diverse environments - Listeria monocytogenes NE dc2014
KEGG pathway lmok01120
Class: Pathway map

## Modules complete in this genome
Pentose phosphate pathway, oxidative phase, glucose-6P => ribulose-5P (M00006)
Pentose phosphate pathway, non-oxidative phase, fructose-6P => ribose-5P (M00007)
Phosphate acetyltransferase-acetate kinase pathway, acetyl-CoA => acetate (M00579)
